One subsystem of 909952.3 (emmamglass/PATHGENN), a genome-scale metabolic model of Cutibacterium acnes 266: 3 reactions and 5 genes.
The model file names no subsystems; reactions are grouped by the subsystem or pathway that their identifiers have in BiGG, VMH, KEGG or MetaCyc, so a group may be only a fragment of its pathway.
Gene identifiers with a prefix, such as hpaz:K756_11830, appear to be sequence matches in KEGG and can belong to other species.

- L-3-Cyanoalanine + L-Glutamate <-> gamma-Glutamyl-beta-cyanoalanine + H2O in the cytosol. (5-Glutamyl)-peptide:amino-acid 5-glutamyltransferase (EC 2.3.2.2), encoded by hpaz:K756_11830.
- H2O + (R)-Prunasin <-> Mandelonitrile + ALPHA-D-GLUCOSE in the cytosol. (R)-Prunasin beta-D-glucohydrolase (EC 3.2.1.118), encoded by pad:TIIST44_09675 or lxy:O159_27230 or noa:BKM31_32915 or now:GBF35_11770.
- (R)-Prunasin + ALPHA-D-GLUCOSE <-> (R)-Amygdalin + H2O in the cytosol. amygdalin beta-glucosidase (EC 3.2.1.117), encoded by pad:TIIST44_09675 or lxy:O159_27230 or noa:BKM31_32915 or now:GBF35_11770.

Subsystem: Cyanoamino acid metabolism